One subsystem of AGORA2 Escherichia coli HS, a genome-scale metabolic model of Escherichia coli HS, version 2.01: 3 reactions and 4 genes.

1. Octopamine hydro-lyase (deaminating)
   p-Hydroxyphenylethanolamine <=> (4-hydroxyphenyl)acetaldehyde + Ammonium  (cytosol)
   Genes: ECHS_RS11840 or WP_001338959.1

2. NADH:trimethylamine-N-oxide oxidoreductase, irreversible
   FAD + H2O + trimethylamine => FADH2 + H+ + Trimethylamine N-oxide  (cytosol)
   Genes: ECHS_RS05435 or ECHS_RS09750

3. NADH:trimethylamine-N-oxide oxidorductase, irreversible
   2 H+ + NADH + Trimethylamine N-oxide => H2O + NAD+ + trimethylamine  (cytosol)
   Genes: ECHS_RS09750 or ECHS_RS05435

Subsystem: Primary amine metabolism